MetaCyc:pyrimidine deoxyribonucleotide phosphorylation in Arabidopsis thaliana
Subsystem of Model Exported from COBRA Toolbox (emilpaulitz/PCM), a genome-scale metabolic model of Arabidopsis thaliana. It holds 3 reactions and 3 genes.

1. ATP:dCDP phosphotransferase (R02326), EC 2.7.4.6
   Adenosine 5-triphosphate + H+, proton + dCDP <-> Adenosine 5-diphosphate + dCTP  (chloroplast)
   Genes: NDPK3 or NDPK2 or AT4G23900

2. ATP:dTDP phosphotransferase (R02093), EC 2.7.4.6
   Adenosine 5-triphosphate + H+, proton + dTDP <-> Adenosine 5-diphosphate + dTTP  (chloroplast)
   Genes: NDPK3 or NDPK2 or AT4G23900

3. ATP:dTMP phosphotransferase (R02094), EC 2.7.4.12, 2.7.4.9
   Adenosine 5-triphosphate + H+, proton + dTMP -> Adenosine 5-diphosphate + dTDP  (chloroplast)
   Note: Imported from aragem model, gpr from Uniprot